One subsystem of CC (cumbof/muODE), a genome-scale metabolic model of an organism or community that the file does not name: 3 reactions and 3 genes.

reaction | equation | compartment | EC | gene rule | PMID
6-Phospho-D-gluconate hydro-lyase(2-dehydro-3-deoxy-6-phospho-D-gluconate-forming) | 6-Phospho-D-gluconate -> H2O + 2-Keto-3-deoxy-6-phosphogluconate | cytosol | 4.2.1.12 | CP102277_1_1963 | -
D-4-Hydroxy-2-oxoglutarate glyoxylate-lyase | (2R)-2-hydroxy-4-oxopentanedioate <-> Pyruvate + Glyoxalate | cytosol | 4.1.1.112 | CP102277_1_1229 or CP102277_1_1230 | -
6-Phospho-D-gluconate hydro-lyase(2-dehydro-3-deoxy-6-phospho-D-gluconate-forming) | 6-Phospho-D-gluconate -> H2O + 2-Dehydro-3-deoxy-D-galactonate 6-phosphate | cytosol | 4.2.1.12 | CP102277_1_1963 | -

Subsystem: Entner-Doudoroff shunt